superpathway of chorismate metabolism in Lactiplantibacillus plantarum
Subsystem of Lactobacillus plantarum strain Nizo3892 (Tjmoutinho/Lactobacillus), a genome-scale metabolic model of Lactiplantibacillus plantarum. It holds 3 reactions and 2 genes.
The model file names no subsystems; reactions are grouped by the subsystem or pathway that their identifiers have in BiGG, VMH, KEGG or MetaCyc, so a group may be only a fragment of its pathway.

1. GTP 7,8-8,9-dihydrolase, EC 3.5.4.16
   H2O + GTP -> Formate + H+ + 7,8-Dihydroneopterin 3'-triphosphate  (cytosol)
   Genes: 1590_._225_._peg_._2091 or 1590_._225_._peg_._2750

2. 1,4-dihydroxy-2-naphthoate octaprenyltransferase, EC 2.5.1.74
   1-4-Dihydroxy-2-naphthoate + Farnesylfarnesylgeraniol -> CO2 + PPi + 2-Demethylmenaquinol 8  (cytosol)

3. S-adenosylmethione:2-demthylmenaquinole methyltransferase (menaquinone 8), EC 2.1.1.163
   S-Adenosyl-L-methionine + 2-Demethylmenaquinol 8 -> S-Adenosyl-homocysteine + H+ + Menaquinol 8  (cytosol)